1262881.0 (lanl/friendlyNets): Pantothenate and CoA biosynthesis
Organism: Eubacterium sp. CAG:161
13 reactions and 8 genes.
The model file names no subsystems; reactions are grouped by the subsystem or pathway that their identifiers have in BiGG, VMH, KEGG or MetaCyc, so a group may be only a fragment of its pathway.

reaction | equation | compartment | EC | gene rule | PMID
rxn12510_c0: ATP:pantothenate 4'-phosphotransferase | PAN + ATP -> ADP + H+ + 4-phosphopantothenate | cytosol | 2.7.1.33 | CCY69966.1 | -
rxn09177_c0: (R)-4'-Phosphopantothenate:L-cysteine ligase | CTP + L-Cysteine + 4-phosphopantothenate -> (R)-4'-Phosphopantothenoyl-L-cysteine + PPi + CMP + 2 H+ | cytosol | 6.3.2.5 | CCY69855.1 | -
rxn02341_c0: N-[(R)-4'-Phosphopantothenoyl]-L-cysteine carboxy-lyase | H+ + (R)-4'-Phosphopantothenoyl-L-cysteine -> CO2 + Phosphopantetheine | cytosol | 4.1.1.36 | CCY69855.1 | -
rxn02175_c0: ATP:pantetheine-4'-phosphate adenylyltransferase | Phosphopantetheine + ATP -> PPi + Dephospho-CoA | cytosol | 2.7.7.3 | CCY68158.1 | -
rxn00100_c0: ATP:dephospho-CoA 3'-phosphotransferase | Dephospho-CoA + ATP -> ADP + CoA + H+ | cytosol | 2.7.1.24 | CCY70827.1 | -
rxn12512_c0: (R)-4'-Phosphopantothenate:L-cysteine ligase | ATP + L-Cysteine + 4-phosphopantothenate -> PPi + AMP + 2 H+ + (R)-4'-Phosphopantothenoyl-L-cysteine | cytosol | 6.3.2.5, 6.3.2.51 | CCY69855.1 | -
rxn03047_c0: ATP:pantothenate 4'-phosphotransferase | N-Pantothenoylcysteine + ATP -> ADP + H+ + (R)-4'-Phosphopantothenoyl-L-cysteine | cytosol | 2.7.1.33 | CCY69966.1 | -
rxn01790_c0: (R)-Pantoate:NADP+ 2-oxidoreductase | Pantoate + NADP <-> 2-Dehydropantoate + NADPH + H+ | cytosol | 1.1.1.169 | CCY69615.1 | -
rxn00912_c0: 5,10-Methylenetetrahydrofolate:3-methyl-2-oxobutanoate hydroxymethyltransferase | H2O + 3-Methyl-2-oxobutanoate + 5-10-Methylenetetrahydrofolate <-> Tetrahydrofolate + 2-Dehydropantoate | cytosol | 2.1.2.11 | CCY69858.1 | -
rxn02128_c0: ATP:pantothenate 4'-phosphotransferase | Pantetheine + ATP -> ADP + H+ + Phosphopantetheine | cytosol | 2.7.1.33, 2.7.1.34 | CCY69966.1 | -
rxn02186_c0: 2,3-Dihydroxy-3-methylbutanoate:NADP+ oxidoreductase (isomerizing) | ALCTT + NADPH + H+ <-> NADP + 2,3-Dihydroxy-isovalerate | cytosol | 1.1.1.86 | CCY69617.1 | -
rxn00898_c0: 2,3-Dihydroxy-3-methylbutanoate hydro-lyase | 2,3-Dihydroxy-isovalerate -> 3-Methyl-2-oxobutanoate + H2O | cytosol | 4.2.1.9 | CCY70673.1 | -
rxn06023_c0: CoA:apo-[acyl-carrier-protein] pantetheinephosphotransferase | CoA + apo-ACP -> Adenosine 3-5-bisphosphate + ACP | cytosol | 2.7.8.-, 2.7.8.7 | - | -